A KEGG organism pathway
Organism: Brachypodium distachyon (stiff brome) (Eukaryotes > Plants > Monocots > Grass family) (part 2 of 13)
Genes are placed on KEGG's reference pathway by orthology. The organism may not use every step.

Reaction sequence 5
13. Dolichyl beta-D-glucosyl phosphate + (GlcNAc)2 (Man)9 (PP-Dol)1 <=> (Glc)1 (GlcNAc)2 (Man)9 (PP-Dol)1. Dolichyl D-glucosyl phosphate + G00007 <=> Dolichyl phosphate + G10598 (R06262, EC 2.4.1.267). Catalysed by alpha-1,3-glucosyltransferase: 100834235.
14. (Glc)1 (GlcNAc)2 (Man)9 (PP-Dol)1 <=> (Glc)2 (GlcNAc)2 (Man)9 (PP-Dol)1. Dolichyl D-glucosyl phosphate + G10598 <=> Dolichyl phosphate + G10599 (R06263, EC 2.4.1.265). Catalysed by alpha-1,3-glucosyltransferase: 100828196.
15. (Glc)2 (GlcNAc)2 (Man)9 (PP-Dol)1 <=> (Glc)3 (GlcNAc)2 (Man)9 (PP-Dol)1. Dolichyl D-glucosyl phosphate + G10599 <=> Dolichyl phosphate + G00008 (R06264, EC 2.4.1.256). Catalysed by alpha-1,2-glucosyltransferase: 100827541.

Reaction sequence 6
1. CO2 + D-Ribulose 1,5-bisphosphate <=> 3-Phospho-D-glycerate. D-Ribulose 1,5-bisphosphate + CO2 + H2O <=> 2 3-Phospho-D-glycerate (R00024, EC 4.1.1.39). Catalysed by ribulose-bisphosphate carboxylase large chain: 112271745, rbcL (6439897); ribulose-bisphosphate carboxylase small chain: 100825888, 100829841, 100840557, 100845819.
2. 3-Phospho-D-glycerate <=> 3-Phospho-D-glyceroyl phosphate. ATP + 3-Phospho-D-glycerate <=> ADP + 3-Phospho-D-glyceroyl phosphate (R01512, EC 2.7.2.3). Catalysed by phosphoglycerate kinase: 100822858, 100827995, 100831948.
3. 3-Phospho-D-glyceroyl phosphate <=> D-Glyceraldehyde 3-phosphate. D-Glyceraldehyde 3-phosphate + Orthophosphate + NAD+ <=> 3-Phospho-D-glyceroyl phosphate + NADH + H+ (R01061, EC 1.2.1.12). Catalysed by glyceraldehyde 3-phosphate dehydrogenase (phosphorylating): 100826763, 100838646, 100839371, 100843479, 100843785, 100845915. Alternatively: D-Glyceraldehyde 3-phosphate + Orthophosphate + NADP+ <=> 3-Phospho-D-glyceroyl phosphate + NADPH + H+ (R01063, EC 1.2.1.13). Catalysed by glyceraldehyde-3-phosphate dehydrogenase (NADP+) (phosphorylating): 100829538, 100846055.
4. D-Glyceraldehyde 3-phosphate <=> Glycerone phosphate (R01015, EC 5.3.1.1). Catalysed by triosephosphate isomerase (TIM): 100829343, 100842850, 100843035.
5. D-Glyceraldehyde 3-phosphate + Glycerone phosphate <=> D-Fructose 1,6-bisphosphate. D-Fructose 1,6-bisphosphate <=> Glycerone phosphate + D-Glyceraldehyde 3-phosphate (R01068, EC 4.1.2.13). Catalysed by fructose-bisphosphate aldolase, class I: 100825584, 100832935, 100834905, 100836194.
6. D-Fructose 1,6-bisphosphate <=> D-Fructose 6-phosphate. D-Fructose 1,6-bisphosphate + H2O <=> D-Fructose 6-phosphate + Orthophosphate (R00762, EC 3.1.3.11). Catalysed by fructose-1,6-bisphosphatase I: 100821589, 100833448, 100834106, 100840857.
7. D-Fructose 6-phosphate + D-Glyceraldehyde 3-phosphate <=> D-Erythrose 4-phosphate + D-Xylulose 5-phosphate (R01067, EC 2.2.1.1). Catalysed by transketolase: 100837200, 100841910.
8. D-Erythrose 4-phosphate + Glycerone phosphate <=> Sedoheptulose 1,7-bisphosphate. Sedoheptulose 1,7-bisphosphate <=> Glycerone phosphate + D-Erythrose 4-phosphate (R01829, EC 4.1.2.13). Catalysed by fructose-bisphosphate aldolase, class I: 100825584, 100832935, 100834905, 100836194.
9. From the product of step 7: D-Erythrose 4-phosphate + D-Fructose 6-phosphate <=> Sedoheptulose 7-phosphate + D-Glyceraldehyde 3-phosphate. Sedoheptulose 7-phosphate + D-Glyceraldehyde 3-phosphate <=> D-Erythrose 4-phosphate + D-Fructose 6-phosphate (R08575, EC 2.2.1.2). Catalysed by transaldolase: 100830710, 100844483.
10. From the product of step 8: Sedoheptulose 1,7-bisphosphate <=> Sedoheptulose 7-phosphate. Sedoheptulose 1,7-bisphosphate + H2O <=> Sedoheptulose 7-phosphate + Orthophosphate (R01845, EC 3.1.3.37). Catalysed by sedoheptulose-bisphosphatase: 100828873.
11. Sedoheptulose 7-phosphate + D-Glyceraldehyde 3-phosphate <=> D-Ribose 5-phosphate + D-Xylulose 5-phosphate (R01641, EC 2.2.1.1). Catalysed by transketolase: 100837200, 100841910.
12. D-Ribose 5-phosphate <=> D-Ribulose 5-phosphate (R01056, EC 5.3.1.6). Catalysed by ribose 5-phosphate isomerase A: 100827533, 100828827, 100840549.
13. From the product of step 11: D-Xylulose 5-phosphate <=> D-Ribulose 5-phosphate. D-Ribulose 5-phosphate <=> D-Xylulose 5-phosphate (R01529, EC 5.1.3.1). Catalysed by ribulose-phosphate 3-epimerase: 100826802, 100841175.
14. D-Ribulose 5-phosphate <=> D-Ribulose 1,5-bisphosphate. ATP + D-Ribulose 5-phosphate <=> ADP + D-Ribulose 1,5-bisphosphate (R01523, EC 2.7.1.19). Catalysed by phosphoribulokinase: 100837995.

Reaction sequence 7
1. Acetyl-CoA + Oxaloacetate <=> Citrate. Citrate + CoA <=> Acetyl-CoA + H2O + Oxaloacetate (R00351, EC 2.3.3.1). Catalysed by citrate synthase: 100821411, 100838601.
2. Citrate <=> Isocitrate. Citrate <=> cis-Aconitate + H2O (R01325, EC 4.2.1.3). Catalysed by aconitate hydratase: 100838918, 100842898. Then: Isocitrate <=> cis-Aconitate + H2O (R01900, EC 4.2.1.3). Catalysed by aconitate hydratase: 100838918, 100842898. Alternatively: Citrate <=> Isocitrate (R01324, EC 4.2.1.3). Catalysed by aconitate hydratase: 100838918, 100842898.
3. Isocitrate <=> 2-Oxoglutarate. Isocitrate + NADP+ <=> Oxalosuccinate + NADPH + H+ (R01899, EC 1.1.1.42). Catalysed by isocitrate dehydrogenase: 100837048, 100837485, 100837775. Then: Oxalosuccinate <=> 2-Oxoglutarate + CO2 (R00268, EC 1.1.1.42). Catalysed by isocitrate dehydrogenase: 100837048, 100837485, 100837775. Alternatively: Isocitrate + NADP+ <=> 2-Oxoglutarate + CO2 + NADPH + H+ (R00267, EC 1.1.1.42). Catalysed by isocitrate dehydrogenase: 100837048, 100837485, 100837775. Alternatively: Isocitrate + NAD+ <=> 2-Oxoglutarate + CO2 + NADH + H+ (R00709, EC 1.1.1.41). Catalysed by isocitrate dehydrogenase (NAD+): 100829621, 100836887, 100843832.
4. 2-Oxoglutarate + Enzyme N6-(lipoyl)lysine => [Dihydrolipoyllysine-residue succinyltransferase] S-succinyldihydrolipoyllysine. 2-Oxoglutarate + Thiamin diphosphate <=> 3-Carboxy-1-hydroxypropyl-ThPP + CO2 (R00621, EC 1.2.4.2). Catalysed by 2-oxoglutarate dehydrogenase E1 component: 100838957, 100839262. Then: 3-Carboxy-1-hydroxypropyl-ThPP + Enzyme N6-(lipoyl)lysine <=> [Dihydrolipoyllysine-residue succinyltransferase] S-succinyldihydrolipoyllysine + Thiamin diphosphate (R03316, EC 1.2.4.2). Catalysed by 2-oxoglutarate dehydrogenase E1 component: 100838957, 100839262. Alternatively: 2-Oxoglutarate + Enzyme N6-(lipoyl)lysine <=> [Dihydrolipoyllysine-residue succinyltransferase] S-succinyldihydrolipoyllysine + CO2 (R01700, EC 1.2.4.2). Catalysed by 2-oxoglutarate dehydrogenase E1 component: 100838957, 100839262.
5. [Dihydrolipoyllysine-residue succinyltransferase] S-succinyldihydrolipoyllysine => Succinyl-CoA + Enzyme N6-(dihydrolipoyl)lysine. Succinyl-CoA + Enzyme N6-(dihydrolipoyl)lysine <=> CoA + [Dihydrolipoyllysine-residue succinyltransferase] S-succinyldihydrolipoyllysine (R02570, EC 2.3.1.61). Catalysed by 2-oxoglutarate dehydrogenase E2 component (dihydrolipoamide succinyltransferase): 100824660.
6. Enzyme N6-(dihydrolipoyl)lysine <=> Enzyme N6-(lipoyl)lysine. Enzyme N6-(dihydrolipoyl)lysine + NAD+ <=> Enzyme N6-(lipoyl)lysine + NADH + H+ (R07618, EC 1.8.1.4). Catalysed by dihydrolipoyl dehydrogenase: 100823154, 100826755, 100830109, 100837564.
7. Succinyl-CoA <=> Succinate. GTP + Succinate + CoA <=> GDP + Orthophosphate + Succinyl-CoA (R00432, EC 6.2.1.4). Catalysed by succinyl-CoA synthetase alpha subunit: 100843332; succinyl-CoA synthetase beta subunit: 100835038. Alternatively: ITP + Succinate + CoA <=> IDP + Orthophosphate + Succinyl-CoA (R00727, EC 6.2.1.4). Catalysed by succinyl-CoA synthetase alpha subunit: 100843332; succinyl-CoA synthetase beta subunit: 100835038.
8. Succinate <=> Fumarate. Quinone + Succinate <=> Hydroquinone + Fumarate (R02164, EC 1.3.5.1). Catalysed by succinate dehydrogenase (ubiquinone) flavoprotein subunit: 100823502, 100831380; succinate dehydrogenase (ubiquinone) iron-sulfur subunit: 100839755, 100841750; succinate dehydrogenase (ubiquinone) cytochrome b560 subunit: 100828671, 100845567; succinate dehydrogenase (ubiquinone) subunit 4: 100825203, 100846386.
9. Fumarate <=> (S)-Malate. (S)-Malate <=> Fumarate + H2O (R01082, EC 4.2.1.2). Catalysed by fumarate hydratase, class II: 100821540.
10. (S)-Malate <=> Oxaloacetate. (S)-Malate + NAD+ <=> Oxaloacetate + NADH + H+ (R00342, EC 1.1.1.37). Catalysed by malate dehydrogenase: 100822821, 100841049; malate dehydrogenase: 100831548, 100832550, 100832576, 100838923, 100841882.

Reaction sequence 8
1. Phytyl diphosphate + Homogentisate <=> 2-Methyl-6-phytylquinol. Phytyl diphosphate + Homogentisate <=> 2-Methyl-6-phytylquinol + Diphosphate + CO2 (R07500, EC 2.5.1.115). Catalysed by homogentisate phytyltransferase / homogentisate geranylgeranyltransferase: 100821283, 100840598.
2. 2-Methyl-6-phytylquinol <=> 2,3-Dimethyl-5-phytylquinol. 2-Methyl-6-phytylquinol + S-Adenosyl-L-methionine <=> 2,3-Dimethyl-5-phytylquinol + S-Adenosyl-L-homocysteine (R07501, EC 2.1.1.295). Catalysed by MPBQ/MSBQ methyltransferase: 100831760, 100837610.
3. 2,3-Dimethyl-5-phytylquinol <=> gamma-Tocopherol (R07502, EC 5.5.1.24). Catalysed by tocopherol cyclase: 100846924.
4. gamma-Tocopherol <=> alpha-Tocopherol. S-Adenosyl-L-methionine + gamma-Tocopherol <=> S-Adenosyl-L-homocysteine + alpha-Tocopherol (R07236, EC 2.1.1.95). Catalysed by tocopherol O-methyltransferase: 100836877.
5. From the product of step 1: 2-Methyl-6-phytylquinol <=> delta-Tocopherol (R07503, EC 5.5.1.24). Catalysed by tocopherol cyclase: 100846924.
6. delta-Tocopherol <=> beta-Tocopherol. delta-Tocopherol + S-Adenosyl-L-methionine <=> beta-Tocopherol + S-Adenosyl-L-homocysteine (R07504, EC 2.1.1.95). Catalysed by tocopherol O-methyltransferase: 100836877.
7. From the substrate of step 1: Geranylgeranyl diphosphate + Homogentisate <=> 6-Geranylgeranyl-2-methylbenzene-1,4-diol. Geranylgeranyl diphosphate + Homogentisate <=> Diphosphate + 6-Geranylgeranyl-2-methylbenzene-1,4-diol + CO2 (R10708, EC 2.5.1.116). Catalysed by homogentisate phytyltransferase / homogentisate geranylgeranyltransferase: 100821283, 100840598.
8. 6-Geranylgeranyl-2-methylbenzene-1,4-diol <=> 6-Geranylgeranyl-2,3-dimethylbenzene-1,4-diol. S-Adenosyl-L-methionine + 6-Geranylgeranyl-2-methylbenzene-1,4-diol <=> S-Adenosyl-L-homocysteine + 6-Geranylgeranyl-2,3-dimethylbenzene-1,4-diol (R10710, EC 2.1.1.295). Catalysed by MPBQ/MSBQ methyltransferase: 100831760, 100837610.
9. 6-Geranylgeranyl-2,3-dimethylbenzene-1,4-diol <=> gamma-Tocotrienol. gamma-Tocotrienol <=> 6-Geranylgeranyl-2,3-dimethylbenzene-1,4-diol (R10624, EC 5.5.1.24). Catalysed by tocopherol cyclase: 100846924.
10. gamma-Tocotrienol <=> alpha-Tocotrienol. S-Adenosyl-L-methionine + gamma-Tocotrienol <=> S-Adenosyl-L-homocysteine + alpha-Tocotrienol (R10491, EC 2.1.1.95). Catalysed by tocopherol O-methyltransferase: 100836877.
11. From the product of step 7: 6-Geranylgeranyl-2-methylbenzene-1,4-diol <=> delta-Tocotrienol. delta-Tocotrienol <=> 6-Geranylgeranyl-2-methylbenzene-1,4-diol (R10623, EC 5.5.1.24). Catalysed by tocopherol cyclase: 100846924.
12. delta-Tocotrienol <=> beta-Tocotrienol. S-Adenosyl-L-methionine + delta-Tocotrienol <=> S-Adenosyl-L-homocysteine + beta-Tocotrienol (R10492, EC 2.1.1.95). Catalysed by tocopherol O-methyltransferase: 100836877.

Reaction sequence 9 (genes listed for only part of it)
1. GTP <=> Formamidopyrimidine nucleoside triphosphate. GTP + H2O <=> Formamidopyrimidine nucleoside triphosphate (R00428, EC 3.5.4.16). Catalysed by GTP cyclohydrolase IA: 100827737.
2. Formamidopyrimidine nucleoside triphosphate <=> 2,5-Diaminopyrimidine nucleoside triphosphate. Formamidopyrimidine nucleoside triphosphate + H2O <=> 2,5-Diaminopyrimidine nucleoside triphosphate + Formate (R05046, EC 3.5.4.16). Catalysed by GTP cyclohydrolase IA: 100827737.
3. 2,5-Diaminopyrimidine nucleoside triphosphate <=> 2,5-Diamino-6-(5'-triphosphoryl-3',4'-trihydroxy-2'-oxopentyl)-amino-4-oxopyrimidine (R05048, EC 3.5.4.16). Catalysed by GTP cyclohydrolase IA: 100827737.
4. 2,5-Diamino-6-(5'-triphosphoryl-3',4'-trihydroxy-2'-oxopentyl)-amino-4-oxopyrimidine <=> 7,8-Dihydroneopterin 3'-triphosphate. 7,8-Dihydroneopterin 3'-triphosphate + H2O <=> 2,5-Diamino-6-(5'-triphosphoryl-3',4'-trihydroxy-2'-oxopentyl)-amino-4-oxopyrimidine (R04639, EC 3.5.4.16). Catalysed by GTP cyclohydrolase IA: 100827737.
5. 7,8-Dihydroneopterin 3'-triphosphate <=> Dihydroneopterin phosphate. Reaction R04638. No gene is listed for this step.
6. Dihydroneopterin phosphate <=> 7,8-Dihydroneopterin. Reaction R04621. No gene is listed for this step.
Alternative to steps 5-6: 7,8-Dihydroneopterin 3'-triphosphate <=> 7,8-Dihydroneopterin. 7,8-Dihydroneopterin 3'-triphosphate + 3 H2O <=> 7,8-Dihydroneopterin + 3 Orthophosphate (R04620, EC 3.1.3.1). Catalysed by alkaline phosphatase D: 100824417.
7. 7,8-Dihydroneopterin <=> 6-(Hydroxymethyl)-7,8-dihydropterin. 7,8-Dihydroneopterin <=> Glycolaldehyde + 6-(Hydroxymethyl)-7,8-dihydropterin (R03504, EC 4.1.2.25). Catalysed by 7,8-dihydroneopterin aldolase/epimerase/oxygenase: 100821030, 100844216.
8. 6-(Hydroxymethyl)-7,8-dihydropterin <=> 6-Hydroxymethyl-7,8-dihydropterin diphosphate. ATP + 6-(Hydroxymethyl)-7,8-dihydropterin <=> AMP + 6-Hydroxymethyl-7,8-dihydropterin diphosphate (R03503, EC 2.7.6.3). Catalysed by 2-amino-4-hydroxy-6-hydroxymethyldihydropteridine diphosphokinase / dihydropteroate synthase: 100844418.
9. From the product of step 7: 6-(Hydroxymethyl)-7,8-dihydropterin <=> Dihydropteroate. 6-(Hydroxymethyl)-7,8-dihydropterin + 4-Aminobenzoate <=> Dihydropteroate + H2O (R03066, EC 2.5.1.15). Catalysed by 2-amino-4-hydroxy-6-hydroxymethyldihydropteridine diphosphokinase / dihydropteroate synthase: 100844418.
10. From the product of step 8: 6-Hydroxymethyl-7,8-dihydropterin diphosphate <=> Dihydropteroate. 6-Hydroxymethyl-7,8-dihydropterin diphosphate + 4-Aminobenzoate <=> Diphosphate + Dihydropteroate (R03067, EC 2.5.1.15). Catalysed by 2-amino-4-hydroxy-6-hydroxymethyldihydropteridine diphosphokinase / dihydropteroate synthase: 100844418.
11. Dihydropteroate <=> Dihydrofolate. ATP + Dihydropteroate + L-Glutamate <=> ADP + Orthophosphate + Dihydrofolate (R02237, EC 6.3.2.12, 6.3.2.17). Catalysed by folylpolyglutamate synthase: 100828805, 100831282; dihydrofolate synthase: 100844013.
12. Dihydrofolate <=> Tetrahydrofolate. Tetrahydrofolate + NAD+ <=> Dihydrofolate + NADH + H+ (R00936, EC 1.5.1.3). Catalysed by dihydrofolate reductase / thymidylate synthase: 100832991. Alternatively: Tetrahydrofolate + NADP+ <=> Dihydrofolate + NADPH + H+ (R00939, EC 1.5.1.3). Catalysed by dihydrofolate reductase / thymidylate synthase: 100832991.

Reaction sequence 10
1. beta-D-Glucose 6-phosphate <=> D-Glucono-1,5-lactone 6-phosphate. beta-D-Glucose 6-phosphate + NADP+ <=> D-Glucono-1,5-lactone 6-phosphate + NADPH + H+ (R02736, EC 1.1.1.363, 1.1.1.49). Catalysed by glucose-6-phosphate 1-dehydrogenase: 100821040, 100827539, 100832069, 100833239, 100835037. Alternatively: beta-D-Glucose 6-phosphate + NAD+ <=> D-Glucono-1,5-lactone 6-phosphate + NADH + H+ (R10907, EC 1.1.1.363). Catalysed by glucose-6-phosphate 1-dehydrogenase: 100821040, 100827539, 100832069, 100833239, 100835037.
2. D-Glucono-1,5-lactone 6-phosphate <=> 6-Phospho-D-gluconate. D-Glucono-1,5-lactone 6-phosphate + H2O <=> 6-Phospho-D-gluconate (R02035, EC 3.1.1.31). Catalysed by 6-phosphogluconolactonase: 100836789, 100838155, 100845033.
3. 6-Phospho-D-gluconate <=> D-Ribulose 5-phosphate. 6-Phospho-D-gluconate + NADP+ <=> D-Ribulose 5-phosphate + CO2 + NADPH + H+ (R01528, EC 1.1.1.44). Catalysed by 6-phosphogluconate dehydrogenase: 100835446, 100836182. Alternatively: 6-Phospho-D-gluconate + NAD+ <=> D-Ribulose 5-phosphate + CO2 + NADH + H+ (R10221, EC 1.1.1.343). Catalysed by 6-phosphogluconate dehydrogenase: 100835446, 100836182.
4. D-Ribulose 5-phosphate <=> D-Xylulose 5-phosphate. Reaction R01529 (100826802, 100841175), as in step 13 of reaction sequence 6.
5. From the product of step 3: D-Ribulose 5-phosphate <=> D-Ribose 5-phosphate. Reaction R01056 (100827533, 100828827, 100840549), as in step 12 of reaction sequence 6.
6. D-Ribose 5-phosphate + D-Xylulose 5-phosphate <=> Sedoheptulose 7-phosphate + D-Glyceraldehyde 3-phosphate. Reaction R01641 (100837200, 100841910), as in step 11 of reaction sequence 6.
7. Sedoheptulose 7-phosphate + D-Glyceraldehyde 3-phosphate <=> D-Erythrose 4-phosphate + D-Fructose 6-phosphate. Reaction R08575 (100830710, 100844483), as in step 9 of reaction sequence 6.
8. D-Erythrose 4-phosphate + D-Xylulose 5-phosphate <=> D-Fructose 6-phosphate + D-Glyceraldehyde 3-phosphate. Reaction R01067 (100837200, 100841910), as in step 7 of reaction sequence 6.
9. D-Fructose 6-phosphate <=> alpha-D-Glucose 6-phosphate. alpha-D-Glucose 6-phosphate <=> D-Fructose 6-phosphate (R13199, EC 5.3.1.9). Catalysed by glucose-6-phosphate isomerase: 100821500, 100828035.
10. alpha-D-Glucose 6-phosphate <=> beta-D-Glucose 6-phosphate (R02739, EC 5.1.3.15, 5.3.1.9). Catalysed by glucose-6-phosphate 1-epimerase: 100822970, 100824234, 100834458, 100835217, 100843931; glucose-6-phosphate isomerase: 100821500, 100828035.

Reaction sequence 11
1. Pyruvate <=> (S)-2-Acetolactate. (S)-2-Acetolactate + CO2 <=> 2 Pyruvate (R00226, EC 2.2.1.6). Catalysed by acetolactate synthase I/II/III large subunit: 100828918, 100838649; acetolactate synthase I/III small subunit: 100821636, 100833289.
2. (S)-2-Acetolactate <=> 3-Hydroxy-3-methyl-2-oxobutanoic acid (R05071, EC 1.1.1.86). Catalysed by ketol-acid reductoisomerase: 100833488, 100834797.
3. 3-Hydroxy-3-methyl-2-oxobutanoic acid => (R)-2,3-Dihydroxy-3-methylbutanoate. (R)-2,3-Dihydroxy-3-methylbutanoate + NADP+ <=> 3-Hydroxy-3-methyl-2-oxobutanoic acid + NADPH + H+ (R04440, EC 1.1.1.86). Catalysed by ketol-acid reductoisomerase: 100833488, 100834797.
Alternative to steps 2-3: (S)-2-Acetolactate => (R)-2,3-Dihydroxy-3-methylbutanoate. (R)-2,3-Dihydroxy-3-methylbutanoate + NADP+ <=> (S)-2-Acetolactate + NADPH + H+ (R04439, EC 1.1.1.86). Catalysed by ketol-acid reductoisomerase: 100833488, 100834797.
4. (R)-2,3-Dihydroxy-3-methylbutanoate <=> 3-Methyl-2-oxobutanoic acid. (R)-2,3-Dihydroxy-3-methylbutanoate <=> 3-Methyl-2-oxobutanoic acid + H2O (R04441, EC 4.2.1.9). Catalysed by dihydroxy-acid dehydratase: 100829216.
5. 3-Methyl-2-oxobutanoic acid <=> L-Valine. L-Valine + 2-Oxoglutarate <=> 3-Methyl-2-oxobutanoic acid + L-Glutamate (R01214, EC 2.6.1.42). Catalysed by branched-chain amino acid aminotransferase: 100829265, 100837096, 100837615, 100839637.
6. New starting compound: 2-Oxobutanoate <=> (S)-2-Aceto-2-hydroxybutanoate. Pyruvate + 2-Oxobutanoate <=> (S)-2-Aceto-2-hydroxybutanoate + CO2 (R08648, EC 2.2.1.6). Catalysed by acetolactate synthase I/II/III large subunit: 100828918, 100838649; acetolactate synthase I/III small subunit: 100821636, 100833289.
7. (S)-2-Aceto-2-hydroxybutanoate <=> (R)-3-Hydroxy-3-methyl-2-oxopentanoate (R05069, EC 1.1.1.86). Catalysed by ketol-acid reductoisomerase: 100833488, 100834797.
8. (R)-3-Hydroxy-3-methyl-2-oxopentanoate => (R)-2,3-Dihydroxy-3-methylpentanoate. (R)-2,3-Dihydroxy-3-methylpentanoate + NADP+ <=> (R)-3-Hydroxy-3-methyl-2-oxopentanoate + NADPH + H+ (R05068, EC 1.1.1.86). Catalysed by ketol-acid reductoisomerase: 100833488, 100834797.
9. (R)-2,3-Dihydroxy-3-methylpentanoate <=> (S)-3-Methyl-2-oxopentanoic acid. (R)-2,3-Dihydroxy-3-methylpentanoate <=> (S)-3-Methyl-2-oxopentanoic acid + H2O (R05070, EC 4.2.1.9). Catalysed by dihydroxy-acid dehydratase: 100829216.
10. (S)-3-Methyl-2-oxopentanoic acid <=> L-Isoleucine. L-Isoleucine + 2-Oxoglutarate <=> (S)-3-Methyl-2-oxopentanoic acid + L-Glutamate (R02199, EC 2.6.1.42). Catalysed by branched-chain amino acid aminotransferase: 100829265, 100837096, 100837615, 100839637.

Reaction sequence 12
1. alpha-D-Glucose <=> alpha-D-Glucose 6-phosphate. ATP + alpha-D-Glucose <=> ADP + alpha-D-Glucose 6-phosphate (R01786, EC 2.7.1.1). Catalysed by hexokinase: 100823060, 100824391, 100826327, 100830315, 100832143, 100835291, 100837243, 100838090, 100844559.
2. alpha-D-Glucose 6-phosphate <=> D-Fructose 6-phosphate. Reaction R13199 (100821500, 100828035), as in step 9 of reaction sequence 10.
3. D-Fructose 6-phosphate <=> D-Fructose 1,6-bisphosphate. ATP + D-Fructose 6-phosphate <=> ADP + D-Fructose 1,6-bisphosphate (R00756, EC 2.7.1.11). Catalysed by 6-phosphofructokinase 1: 100821809, 100828068, 100833338, 100836478, 100837013, 100839985, 100842872, 100844561, 100846104.
4. D-Fructose 1,6-bisphosphate <=> Glycerone phosphate + D-Glyceraldehyde 3-phosphate. Reaction R01068 (100825584, 100832935, 100834905, 100836194), as in step 5 of reaction sequence 6.
5. Glycerone phosphate <=> D-Glyceraldehyde 3-phosphate. Reaction R01015 (100829343, 100842850, 100843035), as in step 4 of reaction sequence 6.
6. D-Glyceraldehyde 3-phosphate <=> 3-Phospho-D-glyceroyl phosphate. Reaction R01061 (100826763, 100838646, 100839371, 100843479, 100843785, 100845915), as in step 3 of reaction sequence 6. Alternatively: Reaction R01063 (100829538, 100846055), as in step 3 of reaction sequence 6.
7. 3-Phospho-D-glyceroyl phosphate <=> 3-Phospho-D-glycerate. Reaction R01512 (100822858, 100827995, 100831948), as in step 2 of reaction sequence 6.
8. 3-Phospho-D-glycerate <=> 2-Phospho-D-glycerate. 2-Phospho-D-glycerate <=> 3-Phospho-D-glycerate (R01518, EC 5.4.2.11, 5.4.2.12). Catalysed by 2,3-bisphosphoglycerate-dependent phosphoglycerate mutase: 100827073, 100838748; 2,3-bisphosphoglycerate-independent phosphoglycerate mutase: 100833307, 100835392; 2,3-bisphosphoglycerate-dependent phosphoglycerate mutase: 100830961, 100846141.
9. 2-Phospho-D-glycerate <=> Phosphoenolpyruvate. 2-Phospho-D-glycerate <=> Phosphoenolpyruvate + H2O (R00658, EC 4.2.1.11). Catalysed by enolase 1/2/3: 100834645, 100837902, 100840157, 100844007, 100844118.
10. Phosphoenolpyruvate <=> Pyruvate. ATP + Pyruvate <=> ADP + Phosphoenolpyruvate (R00200, EC 2.7.1.40). Catalysed by pyruvate kinase: 100821914, 100823647, 100824548, 100830749, 100834647, 100835468, 100836807, 100837912, 100841333.

Reaction sequence 13 (genes listed for only part of it)
1. Geranylgeranyl diphosphate <=> Prephytoene diphosphate. 2 Geranylgeranyl diphosphate <=> Diphosphate + Prephytoene diphosphate (R02065, EC 2.5.1.32). Catalysed by 15-cis-phytoene synthase: 100831790, 100832896, 100844630.
2. Prephytoene diphosphate <=> 15-cis-Phytoene. Prephytoene diphosphate <=> Diphosphate + 15-cis-Phytoene (R04218, EC 2.5.1.32). Catalysed by 15-cis-phytoene synthase: 100831790, 100832896, 100844630.
3. 15-cis-Phytoene <=> 15,9'-dicis-Phytofluene. 15-cis-Phytoene + Plastoquinone <=> 15,9'-dicis-Phytofluene + Plastoquinol (R09653, EC 1.3.5.5). Catalysed by 15-cis-phytoene desaturase: PDS (100830664).
4. 15,9'-dicis-Phytofluene <=> 9,15,9'-tricis-zeta-Carotene. 15,9'-dicis-Phytofluene + Plastoquinone <=> 9,15,9'-tricis-zeta-Carotene + Plastoquinol (R09654, EC 1.3.5.5). Catalysed by 15-cis-phytoene desaturase: PDS.
5. 9,15,9'-tricis-zeta-Carotene <=> 9,9'-dicis-zeta-Carotene (R09655, EC 5.2.1.12). Catalysed by zeta-carotene isomerase: 100842276.
6. 9,9'-dicis-zeta-Carotene <=> 7,9,9'-tricis-Neurosporene. 9,9'-dicis-zeta-Carotene + Quinone <=> 7,9,9'-tricis-Neurosporene + Hydroquinone (R09656, EC 1.3.5.6). Catalysed by zeta-carotene desaturase: 100836583.
7. 7,9,9'-tricis-Neurosporene <=> 7,9,7',9'-tetracis-Lycopene. 7,9,9'-tricis-Neurosporene + Quinone <=> 7,9,7',9'-tetracis-Lycopene + Hydroquinone (R09658, EC 1.3.5.6). Catalysed by zeta-carotene desaturase: 100836583.
8. 7,9,7',9'-tetracis-Lycopene <=> Lycopene (R07512, EC 5.2.1.13). Catalysed by prolycopene isomerase: 100838443, 100840652.
9. From the product of step 2: 15-cis-Phytoene <=> all-trans-Phytofluene. Reaction R09692. No gene is listed for this step.
10. all-trans-Phytofluene <=> all-trans-zeta-Carotene. all-trans-Phytofluene + Acceptor <=> all-trans-zeta-Carotene + Reduced acceptor (R04787, EC 1.3.5.5). Catalysed by 15-cis-phytoene desaturase: PDS.
11. all-trans-zeta-Carotene <=> all-trans-Neurosporene. all-trans-zeta-Carotene + Reduced acceptor + Oxygen <=> all-trans-Neurosporene + 2 H2O + Acceptor (R04798, EC 1.3.5.6). Catalysed by zeta-carotene desaturase: 100836583.
12. all-trans-Neurosporene <=> Lycopene. all-trans-Neurosporene + Reduced acceptor + Oxygen <=> Lycopene + Acceptor + 2 H2O (R04800, EC 1.3.5.6). Catalysed by zeta-carotene desaturase: 100836583.

Reaction sequence 14
1. D-Ribulose 1,5-bisphosphate <=> 2-Phosphoglycolate + 3-Phospho-D-glycerate. D-Ribulose 1,5-bisphosphate + Oxygen <=> 3-Phospho-D-glycerate + 2-Phosphoglycolate (R03140, EC 4.1.1.39). Catalysed by ribulose-bisphosphate carboxylase large chain: 112271745, rbcL; ribulose-bisphosphate carboxylase small chain: 100825888, 100829841, 100840557, 100845819.
2. 2-Phosphoglycolate <=> Glycolate. 2-Phosphoglycolate + H2O <=> Glycolate + Orthophosphate (R01334, EC 3.1.3.18). Catalysed by phosphoglycolate phosphatase: 100826858, 100836828.
3. Glycolate + Oxygen <=> Glyoxylate + Hydrogen peroxide (R00475, EC 1.1.3.15). Catalysed by (S)-2-hydroxy-acid oxidase: 100824351, 100835569, 100841307, 100842068.
4. Hydrogen peroxide => Oxygen. 2 Hydrogen peroxide <=> Oxygen + 2 H2O (R00009, EC 1.11.1.6). Catalysed by catalase: 100826491, 100839582, 100846426.
5. From the product of step 3: Glyoxylate + L-Glutamate <=> 2-Oxoglutarate + Glycine. Glycine + 2-Oxoglutarate <=> Glyoxylate + L-Glutamate (R00372, EC 2.6.1.4, 2.6.1.44). Catalysed by alanine-glyoxylate transaminase / (R)-3-amino-2-methylpropionate-pyruvate transaminase: 100821851, 100824380, 100845801, 100846647; alanine-glyoxylate transaminase / serine-glyoxylate transaminase / serine-pyruvate transaminase: 100842260; glutamate--glyoxylate aminotransferase: 100844005.
Alternative to step 5: Glyoxylate <=> Glycine. L-Alanine + Glyoxylate <=> Pyruvate + Glycine (R00369, EC 2.6.1.44). Catalysed by alanine-glyoxylate transaminase / (R)-3-amino-2-methylpropionate-pyruvate transaminase: 100821851, 100824380, 100845801, 100846647; alanine-glyoxylate transaminase / serine-glyoxylate transaminase / serine-pyruvate transaminase: 100842260; glutamate--glyoxylate aminotransferase: 100844005.
6. Glycine <=> L-Serine. 5,10-Methylenetetrahydrofolate + Glycine + H2O <=> Tetrahydrofolate + L-Serine (R00945, EC 2.1.2.1). Catalysed by glycine hydroxymethyltransferase: 100825645, 100825964, 100839382, 100843106.
7. L-Serine + Glyoxylate <=> Hydroxypyruvate + Glycine (R00588, EC 2.6.1.45). Catalysed by alanine-glyoxylate transaminase / serine-glyoxylate transaminase / serine-pyruvate transaminase: 100842260.
8. Hydroxypyruvate <=> D-Glycerate. D-Glycerate + NAD+ <=> Hydroxypyruvate + NADH + H+ (R01388, EC 1.1.1.29, 1.1.1.81). Catalysed by glycerate dehydrogenase: 100838606; glyoxylate/hydroxypyruvate reductase: 100833233, 100833542, 100833965, 100845759. Alternatively: D-Glycerate + NADP+ <=> Hydroxypyruvate + NADPH + H+ (R01392, EC 1.1.1.79, 1.1.1.81). Catalysed by glyoxylate/hydroxypyruvate reductase: 100833233, 100833542, 100833965, 100845759; glyoxylate/succinic semialdehyde reductase: 100821332, 100843460.
9. D-Glycerate <=> 3-Phospho-D-glycerate. ATP + D-Glycerate <=> ADP + 3-Phospho-D-glycerate (R01514, EC 2.7.1.31). Catalysed by D-glycerate 3-kinase: 100840924.
10. From the product of step 7: Glycine <=> Ammonia. Glycine + Tetrahydrofolate + NAD+ <=> 5,10-Methylenetetrahydrofolate + Ammonia + CO2 + NADH + H+ (R01221, EC 1.4.1.27). Catalysed by glycine cleavage system P protein (glycine dehydrogenase): 100845191; dihydrolipoyl dehydrogenase: 100823154, 100826755, 100830109, 100837564; glycine cleavage system T protein (aminomethyltransferase): 100824957; glycine cleavage system H protein: 100824105, 100828497.

Reaction sequence 15
1. 5-Phospho-alpha-D-ribose 1-diphosphate <=> 1-(5-Phospho-D-ribosyl)-ATP. 1-(5-Phospho-D-ribosyl)-ATP + Diphosphate <=> ATP + 5-Phospho-alpha-D-ribose 1-diphosphate (R01071, EC 2.4.2.17). Catalysed by ATP phosphoribosyltransferase: 100821967.
2. 1-(5-Phospho-D-ribosyl)-ATP <=> Phosphoribosyl-AMP. 1-(5-Phospho-D-ribosyl)-ATP + H2O <=> Phosphoribosyl-AMP + Diphosphate (R04035, EC 3.6.1.31). Catalysed by phosphoribosyl-AMP cyclohydrolase / phosphoribosyl-ATP pyrophosphohydrolase: 100840720.
3. Phosphoribosyl-AMP <=> 5-(5-Phospho-D-ribosylaminoformimino)-1-(5-phosphoribosyl)-imidazole-4-carboxamide. Phosphoribosyl-AMP + H2O <=> 5-(5-Phospho-D-ribosylaminoformimino)-1-(5-phosphoribosyl)-imidazole-4-carboxamide (R04037, EC 3.5.4.19). Catalysed by phosphoribosyl-AMP cyclohydrolase / phosphoribosyl-ATP pyrophosphohydrolase: 100840720.
4. 5-(5-Phospho-D-ribosylaminoformimino)-1-(5-phosphoribosyl)-imidazole-4-carboxamide <=> N-(5'-Phospho-D-1'-ribulosylformimino)-5-amino-1-(5''-phospho-D-ribosyl)-4-imidazolecarboxamide (R04640, EC 5.3.1.16). Catalysed by phosphoribosylformimino-5-aminoimidazole carboxamide ribotide isomerase: 100845389.

The pathway described above: Metabolic pathways - Brachypodium distachyon (stiff brome)
KEGG pathway bdi01100
